AGORA2 Streptococcus agalactiae LMG 14838: Starch and sucrose metabolism
Organism: Streptococcus agalactiae LMG 14838
18 reactions and 11 genes.

- H2O + Sucrose 6-phosphate → D-Fructose + D-Glucose 6-phosphate in the cytosol. beta-fructofuranosidase (EC 3.2.1.26), no gene assigned.
- ADP alpha-D-glucoside(2-) → ADP + Glycogen + H+ in the cytosol. glycogen synthase (ADPGlc) (EC 2.4.1.21), encoded by SAG0137_RS19525.
- Glycogen + phosphate → D-Glucose 1-phosphate in the cytosol. glycogen phosphorylase, encoded by WP_000197727.1 or SAG0137_RS16570.
- 3-Phospho-D-glyceroyl phosphate + D-Glucose 1-phosphate → 3-Phospho-D-glycerate + Alpha-D-Glucose 1,6-bisphosphate in the cytosol. 3 phospho D glyceroyl phosphate alpha D glucose 1 phosphate 6 phosphotransferase, encoded by SAG0137_RS19245.
- 2 D-Glucose 1-phosphate + H+ → Alpha-D-Glucose 1,6-bisphosphate + D-glucose in the cytosol. D Glucose 1 phosphate D glucose 1 phosphate 6 phosphotransferase irreversible, encoded by WP_001062635.1.
- 2 Sucrose ⇌ 1F-beta-D-Fructosylsucrose + D-glucose in the cytosol. Sucrose:sucrose 1F-beta-D-fructosyltransferase, encoded by SAG0137_RS20780 or QOR44_RS01680 [WP_000276183.1].
- maltopentaose + phosphate ⇌ D-Glucose 1-phosphate + Maltotetraose in the cytosol. Maltodextrin phosphorylase (maltopentaose) (EC 2.4.1.1), encoded by WP_000197727.1 or SAG0137_RS16570.
- Maltohexaose + phosphate ⇌ D-Glucose 1-phosphate + maltopentaose in the cytosol. Maltodextrin phosphorylase (maltohexaose) (EC 2.4.1.1), encoded by SAG0137_RS16570 or WP_000197727.1.
- maltoheptaose + phosphate ⇌ D-Glucose 1-phosphate + Maltohexaose in the cytosol. Maltodextrin phosphorylase (maltoheptaose) (EC 2.4.1.1), encoded by WP_000197727.1 or SAG0137_RS16570.
- Maltose + Maltohexaose → D-glucose + maltoheptaose in the cytosol. Amylomaltase (maltohexaose) (EC 2.4.1.25), encoded by SAG0137_RS16565.
- Maltose + maltopentaose → D-glucose + Maltohexaose in the cytosol. Amylomaltase (maltopentaose) (EC 2.4.1.25), encoded by SAG0137_RS16565.
- Maltose + Maltotetraose → D-glucose + maltopentaose in the cytosol. Amylomaltase (maltotetraose) (EC 2.4.1.25), encoded by SAG0137_RS16565.
- H2O + Maltose 6-phosphate → D-Glucose 6-phosphate + D-glucose in the cytosol. maltose-6-phosphate hydrolase (EC 3.2.1.122), no gene assigned.
- H2O + maltotriose → D-glucose + Maltose in the cytosol. Maltodextrin Glucosidase (Maltotriose) (EC 3.2.1.20), no gene assigned.
- Maltose + maltotriose → D-glucose + Maltotetraose in the cytosol. Amylomaltase (maltotriose) (EC 2.4.1.25), encoded by SAG0137_RS16565.
- 399 H2O + pullulan (n=1200 repeat units, alpha-1,4 and alph-1,6 bounds) → 400 maltotriose in the extracellular space. pullulane hydrolysis by alpha-1,6 pullulanase and alpha-amylase (EC 3.2.1.41), no gene assigned.
- H2O + alpha,alpha-Trehalose 6-phosphate → D-Glucose 6-phosphate + D-glucose in the cytosol. trehalose-6-phosphate hydrolase (EC 3.2.1.93), encoded by SAG0137_RS21200.
- H2O + Trehalose → 2 D-glucose in the cytosol. Alpha, Alpha-Trehalase (EC 3.2.1.28), encoded by SAG0137_RS18435 or WP_000966723.1.